Glyoxylate and dicarboxylate metabolism in Porphyromonas asaccharolytica (metagenomic species pangenome msp_1570)
Subsystem of Gut microbiome atlas model msp_1570, a genome-scale metabolic model of Porphyromonas asaccharolytica (metagenomic species pangenome msp_1570). It holds 4 reactions.
The model file names no subsystems; reactions are grouped by the subsystem or pathway that their identifiers have in BiGG, VMH, KEGG or MetaCyc, so a group may be only a fragment of its pathway.

- 4-Hydroxy-2-oxoglutarate => Pyruvate + Glyoxalate in the cytosol. 4-Hydroxy-2-oxoglutarate glyoxylate-lyase (EC 4.1.3.16, 4.1.1.3, 4.1.2.14), no gene assigned.
- NADH + Glyoxalate + H+ => NAD + Glycolate in the cytosol. Glycolate:NAD+ oxidoreductase (EC 1.1.1.26, 1.1.1.29), no gene assigned.
- NAD + Glycine + Tetrahydrofolate <=> NADH + CO2 + NH3 + 5-10-Methylenetetrahydrofolate in the cytosol. glycine synthase (EC 2.1.2.10), no gene assigned.
- 2-Oxoglutarate + L-Glutamine + 2 H+ + 2 Reducedferredoxin => 2 L-Glutamate + 2 Oxidizedferredoxin in the cytosol. L-Glutamate:ferredoxin oxidoreductase (transaminating) (EC 1.4.7.1), no gene assigned.